N10-formyl-tetrahydrofolate biosynthesis in an organism or community that the file does not name
Subsystem of GCA_002959915.1 (dienerlab/2026_strain_course), a genome-scale metabolic model of an organism or community that the file does not name. It holds 15 reactions and 5 genes.

- Homocysteine + 5-Methyltetrahydrofolate → L-Methionine + Tetrahydrofolate in the cytosol. 5-Methyltetrahydrofolate:L-homocysteine S-methyltransferase (EC 2.1.1.13), encoded by PPDE01000009_1_166.
- NAD + Tetrahydrofolate ⇌ H+ + NADH + Dihydrofolate in the cytosol. 5,6,7,8-Tetrahydrofolate:NAD+ oxidoreductase (EC 1.5.1.3), encoded by PPDE01000006_1_66.
- NADP + Tetrahydrofolate ⇌ H+ + NADPH + Dihydrofolate in the cytosol. 5,6,7,8-Tetrahydrofolate:NADP+ oxidoreductase (EC 1.5.1.3), encoded by PPDE01000006_1_66.
- NAD + Dihydrofolate ⇌ H+ + NADH + Folate in the cytosol. Dihydrofolate:NAD+ oxidoreductase (EC 1.5.1.3), encoded by PPDE01000006_1_66.
- H+ + NADPH + Folate → NADP + Dihydrofolate in the cytosol. Dihydrofolate:NADP+ oxidoreductase (EC 1.5.1.3), encoded by PPDE01000006_1_66.
- 2 H+ + 2 NADPH + Folate → 2 NADP + Tetrahydrofolate in the cytosol. 5,6,7,8-tetrahydrofolate:NADP+ oxidoreductase (EC 1.5.1.3), encoded by PPDE01000006_1_66.
- H2O + Glycine + 5-10-Methylenetetrahydrofolate ⇌ L-Serine + Tetrahydrofolate in the cytosol. 5,10-Methylenetetrahydrofolate:glycine hydroxymethyltransferase (EC 2.1.2.1), encoded by PPDE01000008_1_491.
- L-Serine + H4MPT → H2O + Glycine + 5,10-Methylenetetrahydromethanopterin in the cytosol. 5,10-methylenetetrahydromethanopterin:glycine hydroxymethyltransferase (EC 2.1.2.1), encoded by PPDE01000008_1_491. Closed in the default model.
- NAD + Glycine + Tetrahydrofolate → CO2 + NH3 + NADH + 5-10-Methylenetetrahydrofolate in the cytosol. glycine synthase (EC 1.8.1.4), no gene assigned.
- NADP + 5-10-Methylenetetrahydrofolate ⇌ NADPH + 5-10-Methenyltetrahydrofolate in the cytosol. 5,10-methylenetetrahydrofolate:NADP+ oxidoreductase (EC 1.5.1.5), encoded by PPDE01000003_1_175.
- H2O + 5-10-Methenyltetrahydrofolate ⇌ H+ + 10-Formyltetrahydrofolate in the cytosol. 5,10-Methenyltetrahydrofolate 5-hydrolase(decyclizing) (EC 3.5.4.9), encoded by PPDE01000003_1_175.
- 5-10-Methylenetetrahydrofolate + dUMP → Dihydrofolate + dTMP in the cytosol. 5,10-Methylenetetrahydrofolate:dUMP C-methyltransferase (EC 2.1.1.45), encoded by PPDE01000006_1_67.
- 5-10-Methylenetetrahydrofolate + dUMP + FMNH2 ⇌ H+ + FMN + Tetrahydrofolate + dTMP in the cytosol. TMDSf (EC 2.1.1.45), encoded by PPDE01000006_1_67.
- 2 H+ + 2 NADH + Folate → 2 NAD + Tetrahydrofolate in the cytosol. 5,6,7,8-Tetrahydrofolate:NAD+ oxidoreductase (EC 1.5.1.3), encoded by PPDE01000006_1_66.
- 5-Methyltetrahydropteroyltri-L-glutamate + Selenohomocysteine ⇌ Tetrahydropteroyltri-L-glutamate + Selenomethionine in the cytosol. 5-methyltetrahydropteroyltri-L-glutamate:L-selenohomocysteine Se-methyltransferase (EC 2.1.1.13), encoded by PPDE01000009_1_166.